Pathway: One carbon pool by folate - Staphylococcus epidermidis SEI
KEGG pathway seps00670
Organism: Staphylococcus epidermidis SEI (Prokaryotes > Bacteria > Bacilli > Staphylococcus)
Projected from a reference pathway through KEGG orthologs, so not all of it need apply to this organism.
Class: Metabolism > Metabolism of cofactors and vitamins

C1-unit interconversion, prokaryotes (module M00140, complete in this genome):
1) Tetrahydrofolate <=> 5,10-Methylenetetrahydrofolate. 5,10-Methylenetetrahydrofolate + Glycine + H2O <=> Tetrahydrofolate + L-Serine (R00945, EC 2.1.2.1). Catalysed by glycine hydroxymethyltransferase: glyA (DP17_655).
2) 5,10-Methylenetetrahydrofolate <=> 5,10-Methenyltetrahydrofolate. 5,10-Methylenetetrahydrofolate + NADP+ <=> 5,10-Methenyltetrahydrofolate + NADPH (R01220, EC 1.5.1.5). Catalysed by methylenetetrahydrofolate dehydrogenase (NADP+) / methenyltetrahydrofolate cyclohydrolase: folD (DP17_2094).
3) 5,10-Methenyltetrahydrofolate <=> 10-Formyltetrahydrofolate. 5,10-Methenyltetrahydrofolate + H2O <=> 10-Formyltetrahydrofolate + H+ (R01655, EC 3.5.4.9). Catalysed by methylenetetrahydrofolate dehydrogenase (NADP+) / methenyltetrahydrofolate cyclohydrolase: folD.
4) 10-Formyltetrahydrofolate <=> Tetrahydrofolate. Tetrahydrofolate + Formate + ATP <=> ADP + Orthophosphate + 10-Formyltetrahydrofolate (R00943, EC 6.3.4.3). Catalysed by formate--tetrahydrofolate ligase: fhs (DP17_360).

Betaine biosynthesis, choline => betaine (module M00555, complete in this genome):
1) Choline => Betaine aldehyde. Choline + Acceptor <=> Betaine aldehyde + Reduced acceptor (R01025, EC 1.1.99.1). Catalysed by choline dehydrogenase: betA (DP17_1102).
2) Betaine aldehyde => Betaine. Betaine aldehyde + NAD+ + H2O <=> Betaine + NADH + 2 H+ (R02565, EC 1.2.1.8). Catalysed by betaine-aldehyde dehydrogenase: betB (DP17_1103). Alternatively: Betaine aldehyde + NADP+ + H2O <=> Betaine + NADPH + 2 H+ (R02566, EC 1.2.1.8). Catalysed by betaine-aldehyde dehydrogenase: betB.

Further reactions:
  L-Cystathionine => L-Cysteine. L-Cystathionine + H2O <=> L-Cysteine + Ammonia + 2-Oxobutanoate (R01001, EC 4.4.1.1). Catalysed by cystathionine gamma-lyase / homocysteine desulfhydrase: DP17_1515.
  L-Methionine => S-Adenosyl-L-methionine. Orthophosphate + Diphosphate + S-Adenosyl-L-methionine <=> ATP + L-Methionine + H2O (R00177, EC 2.5.1.6). Catalysed by S-adenosylmethionine synthetase: metK (DP17_409).
  5-Methyltetrahydrofolate <=> Tetrahydrofolate. 5-Methyltetrahydrofolate + L-Homocysteine <=> Tetrahydrofolate + L-Methionine (R00946, EC 2.1.1.13). Catalysed by methionine synthase / methylenetetrahydrofolate reductase (NADH): DP17_1438.
  Tetrahydrofolate <=> 5,10-Methylenetetrahydrofolate. [Protein]-S8-aminomethyldihydrolipoyllysine + Tetrahydrofolate <=> Dihydrolipoylprotein + 5,10-Methylenetetrahydrofolate + Ammonia (R04125, EC 2.1.2.10). Catalysed by glycine cleavage system T protein (aminomethyltransferase): gcvT (DP17_180).
  5,10-Methylenetetrahydrofolate <=> Dihydrofolate. dUMP + 5,10-Methylenetetrahydrofolate <=> Dihydrofolate + dTMP (R02101, EC 2.1.1.45). Catalysed by thymidylate synthase: thyA (DP17_86).
  Dihydrofolate <=> Tetrahydrofolate. Tetrahydrofolate + NAD+ <=> Dihydrofolate + NADH + H+ (R00936, EC 1.5.1.3). Catalysed by dihydrofolate reductase: folA (DP17_85).
  Dihydrofolate <=> Tetrahydrofolate. Tetrahydrofolate + NADP+ <=> Dihydrofolate + NADPH + H+ (R00939, EC 1.5.1.3). Catalysed by dihydrofolate reductase: folA.
  5,10-Methylenetetrahydrofolate => 5-Methyltetrahydrofolate. 5-Methyltetrahydrofolate + NAD+ <=> 5,10-Methylenetetrahydrofolate + NADH + H+ (R07168, EC 1.5.1.54). Catalysed by methionine synthase / methylenetetrahydrofolate reductase (NADH): DP17_1438.
  5,10-Methenyltetrahydrofolate => Folinic acid. Folinic acid <=> 5,10-Methenyltetrahydrofolate + H2O (R02300, EC 2.1.2.10). Catalysed by glycine cleavage system T protein (aminomethyltransferase): gcvT.
  Folinic acid => 5,10-Methenyltetrahydrofolate. ATP + Folinic acid + H+ <=> ADP + Orthophosphate + 5,10-Methenyltetrahydrofolate (R02301, EC 6.3.3.2). Catalysed by 5-formyltetrahydrofolate cyclo-ligase: DP17_194.
  5,10-Methenyltetrahydrofolate => Tetrahydrofolate. 5'-Phosphoribosylglycinamide + 5,10-Methenyltetrahydrofolate + H2O <=> 5'-Phosphoribosyl-N-formylglycinamide + Tetrahydrofolate (R04326, EC 2.1.2.2). Catalysed by phosphoribosylglycinamide formyltransferase 1: purN (DP17_2103).
  10-Formyltetrahydrofolate <=> Tetrahydrofolate. 10-Formyltetrahydrofolate + 5'-Phosphoribosylglycinamide <=> Tetrahydrofolate + 5'-Phosphoribosyl-N-formylglycinamide (R04325, EC 2.1.2.2). Catalysed by phosphoribosylglycinamide formyltransferase 1: purN.
  10-Formyltetrahydrofolate <=> Tetrahydrofolate. 10-Formyltetrahydrofolate + 1-(5'-Phosphoribosyl)-5-amino-4-imidazolecarboxamide <=> Tetrahydrofolate + 1-(5'-Phosphoribosyl)-5-formamido-4-imidazolecarboxamide (R04560, EC 2.1.2.3). Catalysed by phosphoribosylaminoimidazolecarboxamide formyltransferase / IMP cyclohydrolase: purH (DP17_2104).
  Folate => Tetrahydrofolate. Tetrahydrofolate + 2 NAD+ <=> Folate + 2 NADH + 2 H+ (R00937, EC 1.5.1.3). Catalysed by dihydrofolate reductase: folA.
  Folate => Tetrahydrofolate. Tetrahydrofolate + 2 NADP+ <=> Folate + 2 NADPH + 2 H+ (R00940, EC 1.5.1.3). Catalysed by dihydrofolate reductase: folA.
  Folate <=> Dihydrofolate. Dihydrofolate + NAD+ <=> Folate + NADH + H+ (R02235, EC 1.5.1.3). Catalysed by dihydrofolate reductase: folA.
  Folate <=> Dihydrofolate. Dihydrofolate + NADP+ <=> Folate + NADPH + H+ (R02236, EC 1.5.1.3). Catalysed by dihydrofolate reductase: folA.

Other genes on the map:
  DP17_179: cys/Met metabolism PLP-dependent enzyme family protein [K00282; EC 1.4.4.2]
  DP17_178: beta-eliminating lyase family protein [K00283; EC 1.4.4.2]
  lpdA (DP17_1217): dihydrolipoyl dehydrogenase [K00382; EC 1.8.1.4]
  lpdA (DP17_158): dihydrolipoyl dehydrogenase [K00382; EC 1.8.1.4]
  lpdA (DP17_2127): dihydrolipoyl dehydrogenase [K00382; EC 1.8.1.4]
  gcvH (DP17_1892): glycine cleavage system H protein [K02437]

Modules complete in this genome:
  Tetrahydrofolate biosynthesis, GTP => THF (M00126)
  C1-unit interconversion, prokaryotes (M00140)
  Betaine biosynthesis, choline => betaine (M00555)
  Glycine cleavage system (M00621)
